One subsystem of AGORA2 Escherichia coli 6 0172, a genome-scale metabolic model of Escherichia coli 6 0172, version 2.01: 33 reactions and 36 genes.

1. 3-hydroxycinnamate hydroxylase, EC 1.14.13.-
   3-hydroxycinnamic acid + H+ + NADH + O2 → 2,3-dihydroxicinnamic acid + H2O + NAD+  (cytosol)
   Genes: BC30_RS22125

2. 2,3-dihydroxycinnamate 1,2-dioxygenase, EC 1.13.11.16
   2,3-dihydroxicinnamic acid + O2 → H+ + 2-hydroxy-6-ketononatrienedioate  (cytosol)
   Genes: BC30_RS22120

3. 2-hydroxy-6-ketononotrienedioate hydrolase, EC 3.7.1.14
   H2O + 2-hydroxy-6-ketononatrienedioate → Fumarate + H+ + 2-Oxopent-4-enoate  (cytosol)
   Genes: BC30_RS22115

4. 2-oxopent-4-enoate hydratase, EC 4.2.1.80
   H2O + 2-Oxopent-4-enoate → 4-Hydroxy-2-oxopentanoate  (cytosol)
   Genes: WP_000160723.1 or BC30_RS22110

5. 4-hydroxy-2-oxopentanoate aldolase, EC 4.1.3.39
   4-Hydroxy-2-oxopentanoate → Acetaldehyde + Pyruvate  (cytosol)
   Genes: (WP_001013510.1 or BC30_RS22100) or (WP_001013510.1 or BC30_RS22100)

6. 3-(3-hydroxy-phenyl)propionate hydroxylase, EC 1.14.13.-
   3-(3-hydroxy-phenyl)propionate + H+ + NADH + O2 → 3-(2,3-Dihydroxyphenyl)propanoate + H2O + NAD+  (cytosol)
   Genes: BC30_RS22125

7. 2,3-dihydroxypheylpropionate 1,2-dioxygenase, EC 1.13.11.16
   3-(2,3-Dihydroxyphenyl)propanoate + O2 → H+ + 2-Hydroxy-6-oxonona-2,4-diene-1,9-dioate  (cytosol)
   Genes: BC30_RS22120

8. 2-hydroxy-6-ketonona-2,4-dienedioic acid hydrolase, EC 3.7.1.-
   H2O + 2-Hydroxy-6-oxonona-2,4-diene-1,9-dioate → H+ + 2-Oxopent-4-enoate + Succinate  (cytosol)
   Genes: BC30_RS22115

9. 3-deoxy-D-arabino-heptulosonate 7-phosphate synthetase, EC 4.1.2.15
   D-Erythrose 4-phosphate + H2O + Phosphoenolpyruvate → 2-Dehydro-3-deoxy-D-arabino-heptonate 7-phosphate + phosphate  (cytosol)
   Genes: unknown genes and (BC30_RS20250 or BC30_RS13330 or BC30_RS08275)

10. 3-dehydroquinate synthase, EC 4.2.3.4
   2-Dehydro-3-deoxy-D-arabino-heptonate 7-phosphate → 3-Dehydroquinate + phosphate  (cytosol)
   Genes: WP_000439863.1 or BC30_RS04680

11. 3-dehydroquinate dehydratase, irreversible, EC 4.2.1.10
   3-Dehydroquinate → 3-Dehydroshikimate + H2O  (cytosol)
   Genes: BC30_RS13395

12. shikimate dehydrogenase, EC 1.1.1.25
   3-Dehydroshikimate + H+ + NADPH ⇌ NADP+ + Shikimate  (cytosol)
   Genes: BC30_RS05100 or BC30_RS13400 or WP_000451254.1 or WP_000383479.1

13. shikimate:NAD+ 3-oxidoreductase
   NAD+ + Shikimate ⇌ 3-Dehydroshikimate + H+ + NADH  (cytosol)
   Genes: WP_000383479.1

14. shikimate kinase, EC 2.7.1.71
   ATP + Shikimate → ADP + H+ + Shikimate 5-phosphate  (cytosol)
   Genes: 1005455.3.4349_1.peg

15. 3-phosphoshikimate 1-carboxyvinyltransferase, EC 2.5.1.19
   Phosphoenolpyruvate + Shikimate 5-phosphate ⇌ 5-O-(1-Carboxyvinyl)-3-phosphoshikimate + phosphate  (cytosol)
   Genes: 1005455.3.1161_6.peg

16. chorismate synthase, EC 4.2.3.5
   5-O-(1-Carboxyvinyl)-3-phosphoshikimate → chorismate + phosphate  (cytosol)
   Genes: 1005455.3.3190.peg

17. chorismate mutase, EC 5.4.99.5
   chorismate → Prephenate  (cytosol)
   Genes: 1005455.3.3545_10_13.peg or 1005455.3.3546_10_23.peg

18. L-arogenate aminotransferase
   L-Arogenate + 2-Oxoglutarate ⇌ L-glutamate + Prephenate  (cytosol)
   Genes: WP_001303670.1 or BC30_RS06035

19. Phenylalanine Transaminase, EC 2.6.1.1, 2.6.1.42, 2.6.1.5, 2.6.1.57, 2.6.1.58, 2.6.1.9
   2-Oxoglutarate + L-phenylalanine ⇌ L-glutamate + keto-phenylpyruvate  (cytosol)
   Genes: 1005455.3.1181_16_21.peg or 1005455.3.1181_16_21.peg or 1005455.3.2829_20.peg or 1005455.3.5141_16.peg

20. L-arogenate:2-oxoglutarate aminotransferase, EC 2.6.1.57
   L-Arogenate + Oxaloacetate ⇌ L-aspartate + Prephenate  (cytosol)
   Genes: 1005455.3.1181_16_21.peg or 1005455.3.1181_16_21.peg or 1005455.3.2829_20.peg or 1005455.3.5141_16.peg

21. prephenate dehydratase, EC 4.2.1.51
   H+ + Prephenate → CO2 + H2O + keto-phenylpyruvate  (cytosol)
   Genes: 1005455.3.3545_10_13.peg

22. L-quinate:NADP+ 3-oxidoreductase
   NADP+ + Quinate ⇌ 3-Dehydroquinate + H+ + NADPH  (cytosol)
   Genes: WP_000383479.1

23. Quinate:NAD+ 5-oxidoreductase
   NAD+ + Quinate ⇌ 3-Dehydroquinate + H+ + NADH  (cytosol)
   Genes: WP_000383479.1

24. Melilotate 3-monooxygenase, EC 1.14.13.4
   H+ + Melilotate + NADH + O2 → 3-(2,3-Dihydroxyphenyl)propanoate + H2O + NAD+  (cytosol)
   Genes: BC30_RS22125

25. Phenylacetate Coenzyme A Ligase, EC 6.2.1.30
   ATP + CoA + phenylacetate → AMP + phenylacetyl-CoA(4-) + Diphosphate  (cytosol)

26. predicted multicomponent oxygenase/reductase subunit for phenylacetic acid degradation, EC 1.14.13.149
   H2O + O2 + phenylacetyl-CoA(4-) → cis-dihydrodiol derivative of phenylacetyl-CoA  (cytosol)

27. Beta-ketoadipyl-CoA thiolase, EC 2.3.1.16
   CoA + cis-dihydrodiol derivative of phenylacetyl-CoA + H2O → Acetyl-CoA + 3-hydroxyadipyl-CoA  (cytosol)

28. L-Phenylalanine Carboxy-Lyase, EC 4.1.1.28, 4.1.1.53
   H+ + L-phenylalanine → CO2 + 2-phenylethanamine  (cytosol)
   Genes: BC30_RS01545 or WP_001005582.1

29. Phenylpropanoate Dioxygenase, EC 1.14.12.19
   H+ + NADH + O2 + Phenylpropanoate → cis-3-(3-carboxyethyl)-3,5-cyclohexadiene-1,2-diol + NAD+  (cytosol)
   Genes: BC30_RS08550 or BC30_RS08545 or (BC30_RS08535 and BC30_RS0127245)

30. 2,3-dihydroxyphenylpropionate dehydrogenase, EC 1.3.1.87
   cis-3-(3-carboxyethyl)-3,5-cyclohexadiene-1,2-diol + NAD+ → 3-(2,3-Dihydroxyphenyl)propanoate + H+ + NADH  (cytosol)
   Genes: BC30_RS08540

31. L-Phenylalanine ammonia-lyase
   L-phenylalanine ⇌ trans-Cinnamate + Ammonium  (cytosol)
   Genes: WP_001301840.1 or BC30_RS29170

32. Cinnamate dioxygenase, EC 1.14.12.19, 1.14.12.-
   trans-Cinnamate + H+ + NADH + O2 → cis-3-(3-carboxyethenyl)-3,5-cyclohexadiene-1,2-diol + NAD+  (cytosol)
   Genes: BC30_RS08550 or BC30_RS08545

33. 2,3-dihydroxycinnamate dehydrogenase, EC 1.3.1.87
   cis-3-(3-carboxyethenyl)-3,5-cyclohexadiene-1,2-diol + NAD+ → 2,3-dihydroxicinnamic acid + H+ + NADH  (cytosol)
   Genes: BC30_RS08540

Subsystem: Phenylalanine metabolism